One subsystem of simplified_wt_putida (SBGlab/PET2PHA), a genome-scale metabolic model of Pseudomonas putida KT2440: 5 reactions and 5 genes.
The model file names no subsystems; reactions are grouped by the subsystem or pathway that their identifiers have in BiGG, VMH, KEGG or MetaCyc, so a group may be only a fragment of its pathway.

1. 5 dehydro 4 deoxyglucarate dehydratase decarboxylating
   H + 5 Dehydro 4 deoxy D glucarate → H2O + 2 5 Dioxopentanoate + CO2  (cytosol)
   Genes: PP_3599

2. ketoglutarate semialdehyde dehydrogenase
   H2O + NADP+ + 2 5 Dioxopentanoate ⇌ 2 H + Nicotinamide adenine dinucleotide phosphate reduced + 2_Oxoglutarate  (cytosol)
   Genes: PP_3602 or PP_1256

3. 2 5 diketo D gluconate reductase
   H + Nicotinamide adenine dinucleotide phosphate reduced + 2 5 diketo D gluconate → NADP+ + 2 Dehydro D gluconate  (cytosol)
   Genes: PP_2368

4. galacturonate dehydrogenase
   H2O + NAD+ + D_Galacturonate ⇌ 2 H + Nicotinamide adenine dinucleotide reduced + D_Galactarate  (cytosol)
   Genes: PP_1171

5. glucoronate dehydrogenase
   H2O + NAD+ + D_Glucuronate ⇌ 2 H + Nicotinamide adenine dinucleotide reduced + D_Glucarate  (cytosol)
   Genes: PP_1171

Subsystem: Alternate Carbon, Ascorbate and Aldarate Metabolism